One subsystem of tyellowstonii (SophiaSantos/DesignOptimizationMicrobialCommunities), a genome-scale metabolic model of an organism or community that the file does not name: 4 reactions.
The model file names no subsystems; reactions are grouped by the subsystem or pathway that their identifiers have in BiGG, VMH, KEGG or MetaCyc, so a group may be only a fragment of its pathway.

1. CTP + D-Tagatose 6-phosphate <=> CDP + D-Tagatose 1,6-bisphosphate
   CTP + D-Tagatose 6-phosphate <-> D-Tagatose 1,6-bisphosphate + CDP  (cytoplasmic)

2. UTP + D-Tagatose 6-phosphate <=> UDP + D-Tagatose 1,6-bisphosphate
   D-Tagatose 6-phosphate + UTP <-> UDP + D-Tagatose 1,6-bisphosphate  (cytoplasmic)

3. ITP + D-Tagatose 6-phosphate <=> IDP + D-Tagatose 1,6-bisphosphate
   ITP + D-Tagatose 6-phosphate <-> D-Tagatose 1,6-bisphosphate + IDP  (cytoplasmic)

4. D-Tagatose 6-phosphate + ATP <=> D-Tagatose 1,6-bisphosphate + ADP
   D-Tagatose 6-phosphate + ATP <-> D-Tagatose 1,6-bisphosphate + ADP  (cytoplasmic)

Subsystem: Galactose metabolism